Cardiolipin Biosynthesis CL(14:0/14:1(11Z)/16:0/24:0) (PW008347)

Organism: Saccharomyces cerevisiae S288C
Source: YMDB

Proteins
Probable 1-acyl-sn-glycerol-3-phosphate acyltransferase (SLC1, YDL052C, P33333); Glycerol-3-phosphate O-acyltransferase 1 (GPT1, YBL011W, P32784); Glycerol-3-phosphate O-acyltransferase 2 (GPT2, YKR067W, P36148); Lysophospholipid acyltransferase (ALE1, YOR175C, Q08548); CDP-diacylglycerol--glycerol-3-phosphate 3-phosphatidyltransferase (PGS1, YCL004W, P25578); Phosphatidate cytidylyltransferase (CDS1, YBR029C, P38221); Cardiolipin synthase (CRD1, YDL142C, Q07560); Lipase 5 (TGL5, YOR081C, Q12043); Lipase 4 (TGL4, YKR089C, P36165); Phosphatidylglycerophosphatase GEP4, mitochondrial (GEP4, YHR100C, P38812); Taz1p (N1NWI7); Cld1p (N1P9W4); Mitochondrial distribution and morphology protein 35 (MDM35, YKL053C-A, O60200); Mitochondrial distribution and morphology protein 10 (MDM10, YAL010C, P18409); Maintenance of mitochondrial morphology protein 1 (MMM1, YLL006W, P41800); Mitochondrial distribution and morphology protein 34 (MDM34, YGL219C, P53083); Phosphatidate cytidylyltransferase, mitochondrial (TAM41, YGR046W, P53230); Protein UPS1, mitochondrial (UPS1, YLR193C, Q05776); Lysophosphatidic acid:oleoyl-CoA acyltransferase 1 (LOA1, YPR139C, Q06508); Mitochondrial distribution and morphology protein 12 (MDM12, YOL009C, Q92328)

Metabolites
Coenzyme A; Glycerol 3-phosphate; Pyrophosphate; LPA(16:0/0:0); Cytidine triphosphate; Palmityl-CoA; Dihydroxyacetone phosphate; Cytidine monophosphate; NADPH; NADP; hexadec-2-enoyl-CoA; palmitoyl-CoA; hydron; water; phosphate; PA(16:0/16:1(9Z)); CL(14:0/14:1(11Z)/16:0/24:0); 1-MLCL(0:0/16:0/16:0/16:0); 2-MLCL(16:0/16:0/16:0/0:0); CDP-DG(14:0/14:1(11Z)); CDP-DG(16:0/24:0); PA(14:0/14:1(11Z)); PGP(16:0/16:0); PG(16:0/16:0); Glycerone phosphate

Reactions of these enzymes among the pathway's metabolites
1. PA(14:0/14:1(11Z)) + Hydrogen Ion + Cytidine triphosphate => Pyrophosphate + CDP-DG(14:0/14:1(11Z)); enzyme: Phosphatidate cytidylyltransferase (CDS1), Phosphatidate cytidylyltransferase, mitochondrial (TAM41)
2. CDP-DG(14:0/14:1(11Z)) + Glycerol 3-phosphate => PGP(16:0/16:0) + Hydrogen Ion + Cytidine monophosphate; enzyme: CDP-diacylglycerol--glycerol-3-phosphate 3-phosphatidyltransferase (PGS1)
3. PGP(16:0/16:0) + water => phosphate + PG(16:0/16:0); enzyme: Phosphatidylglycerophosphatase GEP4, mitochondrial (GEP4)
4. PG(16:0/16:0) + CDP-DG(16:0/24:0) => Cytidine monophosphate + Hydrogen Ion + CL(14:0/14:1(11Z)/16:0/24:0); enzyme: Cardiolipin synthase (CRD1)
5. CL(14:0/14:1(11Z)/16:0/24:0) => 1-MLCL(0:0/16:0/16:0/16:0); enzyme: Cld1p (N1P9W4)
6. 2-MLCL(16:0/16:0/16:0/0:0) => CL(14:0/14:1(11Z)/16:0/24:0); enzyme: Taz1p (N1NWI7)